One subsystem of AUG25_reduced_model_CF_WT_P4_Bio142 (LewisLabUCSD/iCHO3K), a genome-scale metabolic model of an organism or community that the file does not name: 94 reactions and 27 genes.

1. acetyl-coa transport
   acetyl-coa [cytosol] <-> acetyl-coa [endoplasmic reticulum]
   Genes: Slc33a1

2. fatty acyl-CoA transport via diffusion
   arachidyl coenzyme a [cytosol] <-> arachidyl coenzyme a [endoplasmic reticulum]
   Genes: Slc27a1 or Slc27a4 or Cd36

3. Carnitine O-Acetyltransferase
   CoA + eicosanoylcarnitine <-> arachidyl coenzyme a + l-carnitine  (endoplasmic reticulum)
   Genes: Crat

4. HMR 2817
   l-carnitine [cytosol] + o-octadecanoyl-r-carnitine [endoplasmic reticulum] <-> l-carnitine [endoplasmic reticulum] + stearoylcarnitine [cytosol]
   Genes: LOC100755796

5. Carnitine O-Acetyltransferase
   CoA + o-octadecanoyl-r-carnitine <-> l-carnitine + stearoyl-coa (n-c18:0coa)  (endoplasmic reticulum)
   Genes: Crat

6. HMR 2821
   l-carnitine [cytosol] + l-oleoylcarnitine [endoplasmic reticulum] <-> l-carnitine [endoplasmic reticulum] + octadecenoyl carnitine [cytosol]
   Genes: LOC100755796

7. HMR_2823
   l-carnitine [cytosol] + Vaccenyl carnitine [endoplasmic reticulum] <-> l-carnitine [endoplasmic reticulum] + Vaccenyl carnitine [cytosol]
   Genes: LOC100755796

8. Carnitine O-Acetyltransferase
   CoA + Vaccenyl carnitine <-> cis-vaccenoyl CoA + l-carnitine  (endoplasmic reticulum)
   Genes: Crat

9. Carnitine O-Acetyltransferase
   CoA + l-oleoylcarnitine <-> l-carnitine + octadecenoyl-coa (n-c18:1coa)  (endoplasmic reticulum)
   Genes: Crat

10. HMR_2837
   l-carnitine [cytosol] + eicosanoylcarnitine [endoplasmic reticulum] <-> l-carnitine [endoplasmic reticulum] + arachidyl carnitine [cytosol]
   Genes: LOC100755796

11. HMR_2839
   l-carnitine [cytosol] + eicosenoylcarnitine(9) [endoplasmic reticulum] <-> l-carnitine [endoplasmic reticulum] + eicosenoylcarnitine(9) [cytosol]
   Genes: LOC100755796

12. Carnitine O-Acetyltransferase
   11-cis-eicosenoyl-coa + l-carnitine <-> CoA + eicosenoylcarnitine(9)  (endoplasmic reticulum)
   Genes: Crat

13. HMR 2851
   l-carnitine [cytosol] + docosanoylcarnitine [endoplasmic reticulum] <-> l-carnitine [endoplasmic reticulum] + docosanoylcarnitine [cytosol]
   Genes: LOC100755796

14. Carnitine O-Acetyltransferase
   CoA + docosanoylcarnitine <-> docosanoyl coenzyme a + l-carnitine  (endoplasmic reticulum)
   Genes: Crat

15. HMR_2853
   l-carnitine [cytosol] + docosenoylcarnitine [endoplasmic reticulum] <-> l-carnitine [endoplasmic reticulum] + docosenoylcarnitine [cytosol]
   Genes: LOC100755796

16. Carnitine O-Acetyltransferase
   Docosenoyl-CoA + l-carnitine <-> CoA + docosenoylcarnitine  (endoplasmic reticulum)
   Genes: Crat

17. HMR 2857
   l-carnitine [cytosol] + octadecatrienoylcarnitine [endoplasmic reticulum] <-> l-carnitine [endoplasmic reticulum] + octadecatrienoylcarnitine [cytosol]
   Genes: LOC100755796

18. Carnitine O-Acetyltransferase
   CoA + octadecatrienoylcarnitine <-> l-carnitine + (9Z,12Z,15Z-Octadecatrienoyl) coenzyme A  (endoplasmic reticulum)
   Genes: Crat

19. HMR 2861
   l-carnitine [endoplasmic reticulum] + stearidonyl carnitine [cytosol] <-> l-carnitine [cytosol] + 6z,9z,12z,15z-octadecatetraenoylcarnitine [endoplasmic reticulum]
   Genes: LOC100755796

20. HMR_2863
   l-carnitine [endoplasmic reticulum] + eicosatetranoyl carnitine [cytosol] <-> l-carnitine [cytosol] + 8z,11z,14z,17z-eicosatetraenoylcarnitine [endoplasmic reticulum]
   Genes: LOC100755796

21. HMR 2865
   l-carnitine [endoplasmic reticulum] + O-timnodonyl-L-carnitine [cytosol] <-> l-carnitine [cytosol] + O-timnodonyl-L-carnitine [endoplasmic reticulum]
   Genes: LOC100755796

22. HMR_2867
   l-carnitine [endoplasmic reticulum] + clupanodonyl carnitine [cytosol] <-> l-carnitine [cytosol] + clupanodonyl carnitine [endoplasmic reticulum]
   Genes: LOC100755796

23. Carnitine O-Acetyltransferase
   clupanodonyl coa + l-carnitine <-> CoA + clupanodonyl carnitine  (endoplasmic reticulum)
   Genes: Crat

24. HMR_2869
   l-carnitine [cytosol] + docosahexaenoylcarnitine [endoplasmic reticulum] <-> l-carnitine [endoplasmic reticulum] + cervonyl carnitine [cytosol]
   Genes: LOC100755796

25. Carnitine O-Acetyltransferase
   stearidonyl coenzyme a + l-carnitine <-> CoA + 6z,9z,12z,15z-octadecatetraenoylcarnitine  (endoplasmic reticulum)
   Genes: Crat

26. Carnitine O-Acetyltransferase
   eicosatetranoyl coenzyme a + l-carnitine <-> CoA + 8z,11z,14z,17z-eicosatetraenoylcarnitine  (endoplasmic reticulum)
   Genes: Crat

27. Carnitine O-Acetyltransferase
   timnodonyl coenzyme a + l-carnitine <-> CoA + O-timnodonyl-L-carnitine  (endoplasmic reticulum)
   Genes: Crat

28. Carnitine O-Acetyltransferase
   cervonyl coenzyme a + l-carnitine <-> CoA + docosahexaenoylcarnitine  (endoplasmic reticulum)
   Genes: Crat

29. HMR_2875
   l-carnitine [endoplasmic reticulum] + 10z,13z,16z,19z-docosatetraenoylcarnitine [cytosol] <-> l-carnitine [cytosol] + 10z,13z,16z,19z-docosatetraenoylcarnitine [endoplasmic reticulum]
   Genes: LOC100755796

30. Carnitine O-Acetyltransferase
   10z,13z,16z,19z-docosatetraenoyl coenzyme a + l-carnitine <-> CoA + 10z,13z,16z,19z-docosatetraenoylcarnitine  (endoplasmic reticulum)
   Genes: Crat

31. HMR_2878
   l-carnitine [endoplasmic reticulum] + 12z,15z,18z,21z-tetracosatetraenoylcarnitine [cytosol] <-> l-carnitine [cytosol] + 12z,15z,18z,21z-tetracosatetraenoylcarnitine [endoplasmic reticulum]
   Genes: LOC100755796

32. Carnitine O-Acetyltransferase
   all-cis-12,15,18,21-tetracosatetraenoyl-coa + l-carnitine <-> CoA + 12z,15z,18z,21z-tetracosatetraenoylcarnitine  (endoplasmic reticulum)
   Genes: Crat

33. HMR 2884
   l-carnitine [cytosol] + gamma-linolenoylcarnitine [endoplasmic reticulum] <-> l-carnitine [endoplasmic reticulum] + gamma-linolenyl carnitine [cytosol]
   Genes: LOC100755796

34. Carnitine O-Acetyltransferase
   CoA + gamma-linolenoylcarnitine <-> l-carnitine + gamma-linolenoyl-coa  (endoplasmic reticulum)
   Genes: Crat

35. HMR 2888
   l-carnitine [cytosol] + O-dihomo-gamma-linolenyl-L-carnitine [endoplasmic reticulum] <-> l-carnitine [endoplasmic reticulum] + O-dihomo-gamma-linolenyl-L-carnitine [cytosol]
   Genes: LOC100755796

36. Carnitine O-Acetyltransferase
   CoA + O-dihomo-gamma-linolenyl-L-carnitine <-> dihomo-gamma-linolenyl coenzyme a + l-carnitine  (endoplasmic reticulum)
   Genes: Crat

37. Carnitine O-Acetyltransferase
   adrenyl coenzyme a + l-carnitine <-> CoA + Docosa-4,7,10,13,16-pentaenoyl carnitine  (endoplasmic reticulum)
   Genes: Crat

38. Carnitine O-Acetyltransferase
   docosa-4,7,10,13,16-pentaenoyl coenzyme a + l-carnitine <-> CoA + Docosa-4,7,10,13,16-pentaenoyl carnitine  (endoplasmic reticulum)
   Genes: Crat

39. HMR_2904
   l-carnitine [endoplasmic reticulum] + 10z,13z,16z-docosatrienoylcarnitine [cytosol] <-> l-carnitine [cytosol] + 10z,13z,16z-docosatrienoylcarnitine [endoplasmic reticulum]
   Genes: LOC100755796

40. Carnitine O-Acetyltransferase
   10z,13z,16z-docosatrienoyl coenzyme a + l-carnitine <-> CoA + 10z,13z,16z-docosatrienoylcarnitine  (endoplasmic reticulum)
   Genes: Crat

41. HMR_2910
   l-carnitine [cytosol] + Tetracosanoyl-carnitine [endoplasmic reticulum] <-> l-carnitine [endoplasmic reticulum] + Tetracosanoyl-carnitine [cytosol]
   Genes: LOC100755796

42. Carnitine O-Acetyltransferase
   CoA + Tetracosanoyl-carnitine <-> Lignoceroyl coenzyme A + l-carnitine  (endoplasmic reticulum)
   Genes: Crat

43. HMR_2913
   l-carnitine [endoplasmic reticulum] + nervonyl carnitine; cis-15-tetracosenoyl carnitin 24:1 cis, [cytosol] <-> l-carnitine [cytosol] + 15z-tetracosenoylcarnitine [endoplasmic reticulum]
   Genes: LOC100755796

44. HMR_2916
   l-carnitine [cytosol] + hexacosanoylcarnitine [endoplasmic reticulum] <-> l-carnitine [endoplasmic reticulum] + hexacosanoyl carnitine [cytosol]
   Genes: LOC100755796

45. Carnitine O-Acetyltransferase
   nervonyl coenzyme a + l-carnitine <-> CoA + 15z-tetracosenoylcarnitine  (endoplasmic reticulum)
   Genes: Crat

46. Carnitine O-Acetyltransferase
   CoA + hexacosanoylcarnitine <-> hexacosanoyl coa n c260coa c47h82n7o17p3s + l-carnitine  (endoplasmic reticulum)
   Genes: Crat

47. HMR_2925
   l-carnitine [endoplasmic reticulum] + tetracosatetraenoyl carnitine [cytosol] <-> l-carnitine [cytosol] + 9z,12z,15z,18z-tetracosatetraenoylcarnitine [endoplasmic reticulum]
   Genes: LOC100755796

48. HMR_2928
   l-carnitine [endoplasmic reticulum] + tetracosapentaenoyl carnitine 6 [cytosol] <-> l-carnitine [cytosol] + 6z,9z,12z,15z,18z-tetracosapentaenoylcarnitine [endoplasmic reticulum]
   Genes: LOC100755796

49. Carnitine O-Palmitoyltransferase
   l-carnitine + tetracosahexaenoyl coenzyme a <-> CoA + 6z,9z,12z,15z,18z,21z-tetracosahexaenoylcarnitine  (cytosol)
   Genes: Cpt1a or Cpt1c or Cpt1b

50. HMR_2931
   l-carnitine [endoplasmic reticulum] + 6z,9z,12z,15z,18z,21z-tetracosahexaenoylcarnitine [cytosol] <-> l-carnitine [cytosol] + 6z,9z,12z,15z,18z,21z-tetracosahexaenoylcarnitine [endoplasmic reticulum]
   Genes: LOC100755796

51. Carnitine O-Acetyltransferase
   tetracosahexaenoyl coenzyme a + l-carnitine <-> CoA + 6z,9z,12z,15z,18z,21z-tetracosahexaenoylcarnitine  (endoplasmic reticulum)
   Genes: Crat

52. carnitine/acyl carnitine translocase, ER
   l-carnitine [cytosol] + o acetylcarnitine c9h17no4 [endoplasmic reticulum] <-> o acetylcarnitine c9h17no4 [cytosol] + l-carnitine [endoplasmic reticulum]
   Genes: Slc25a20

53. Carnitine O-Acetyltransferase
   tetracosatetraenoyl coenzyme a + l-carnitine <-> CoA + 9z,12z,15z,18z-tetracosatetraenoylcarnitine  (endoplasmic reticulum)
   Genes: Crat

54. Carnitine O-Acetyltransferase
   tetracosapentaenoyl coenzyme a, n-6 + l-carnitine <-> CoA + 6z,9z,12z,15z,18z-tetracosapentaenoylcarnitine  (endoplasmic reticulum)
   Genes: Crat

55. Facilitated diffusion
   l-carnitine [cytosol] + Hexadecenoyl carnitine [endoplasmic reticulum] <-> Hexadecenoyl carnitine [cytosol] + l-carnitine [endoplasmic reticulum]

56. carnitine/acyl carnitine translocase, ER
   l-carnitine [cytosol] + linoleyl carnitine [endoplasmic reticulum] <-> l-carnitine [endoplasmic reticulum] + linoleyl carnitine [cytosol]

57. carnitine/acyl carnitine translocase, ER
   l-carnitine [cytosol] + Malonylcarnitine [endoplasmic reticulum] <-> l-carnitine [endoplasmic reticulum] + Malonylcarnitine [cytosol]

58. Utilized transport
   hexadecanoate (n-c16:0) [cytosol] + l-carnitine [endoplasmic reticulum] <-> l-carnitine [cytosol] + hexadecanoate (n-c16:0) [endoplasmic reticulum]

59. Utilized transport
   hexadecenoate (n-c16:1) [cytosol] + l-carnitine [endoplasmic reticulum] <-> l-carnitine [cytosol] + hexadecenoate (n-c16:1) [endoplasmic reticulum]

60. fatty acyl-CoA transport via diffusion
   c20:4-coa [cytosol] <-> c20:4-coa [endoplasmic reticulum]
   Genes: Slc27a1 or Slc27a4 or Cd36

61. Asn-X-Ser/Thr transport (from ER to lysosome)
   protein-linked asparagine residue (n-glycosylation site) [endoplasmic reticulum] <-> protein-linked asparagine residue (n-glycosylation site) [lysosome]

62. AMP/ATP transporter, endoplasmic reticulum
   atp c10h12n5o13p3 [cytosol] + amp c10h12n5o7p [endoplasmic reticulum] <-> amp c10h12n5o7p [cytosol] + atp c10h12n5o13p3 [endoplasmic reticulum]

63. carbamoyl phosphate transport, endoplasmic reticulum
   diphosphate [cytosol] + phosphate [cytosol] + carbamoyl phosphate [cytosol] <-> carbamoyl phosphate [endoplasmic reticulum] + phosphate [endoplasmic reticulum] + diphosphate [endoplasmic reticulum]

64. transport of cholesterol into the cytosol
   chsterol c [endoplasmic reticulum] <-> chsterol c [cytosol]
   Genes: Stard3

65. CO2 endoplasmic reticular transport via diffusion
   co2 [cytosol] <-> co2 [endoplasmic reticulum]

66. fatty acyl-CoA transport via diffusion
   cervonyl coenzyme a [endoplasmic reticulum] <-> cervonyl coenzyme a [cytosol]

67. fatty acyl-CoA transport via diffusion
   docosa-4,7,10,13,16-pentaenoyl coenzyme a [cytosol] <-> docosa-4,7,10,13,16-pentaenoyl coenzyme a [endoplasmic reticulum]

68. EDRxns035
   (5z,9e,14z)-(8xi,11r,12s)-11,12-epoxy-8-hydroxyicosa-5,9,14-trienoate [endoplasmic reticulum] <-> (5z,9e,14z)-(8xi,11r,12s)-11,12-epoxy-8-hydroxyicosa-5,9,14-trienoate [extracellular space]
   Genes: Slc27a1

69. estradiol intracellular transport
   estradiol c [endoplasmic reticulum] <-> estradiol c [cytosol]

70. estrone intracellular transport
   estrone cytosol [endoplasmic reticulum] <-> estrone cytosol [cytosol]

71. FADH2 transporter, endoplasmic reticulum
   FADH2 [cytosol] -> FADH2 [endoplasmic reticulum]

72. FAD transporter, endoplasmic reticulum
   FAD [endoplasmic reticulum] -> FAD [cytosol]

73. FOR transporter, endoplasmic reticulum
   formate [cytosol] <-> formate [endoplasmic reticulum]

74. glucose 6-phosphate, inorganic phosphate antiport, endoplasmic reticular transport
   phosphate [endoplasmic reticulum] + d-glucose 6-phosphate [cytosol] <-> phosphate [cytosol] + d-glucose 6-phosphate [endoplasmic reticulum]
   Genes: Slc37a1 or Slc37a4 or Slc37a2

75. glucose 6-phosphate endoplasmic reticular transport via diffusion
   d-glucose 6-phosphate [cytosol] <-> d-glucose 6-phosphate [endoplasmic reticulum]
   Genes: Slc37a3 or Slc37a4

76. glucuronate transport, endoplasmic reticulum
   d-glucuronate [cytosol] -> d-glucuronate [endoplasmic reticulum]

77. L-gulonate endoplasmic reticular export
   l-gulonate [endoplasmic reticulum] -> l-gulonate [cytosol]

78. Prostaglandin-Endoperoxide Synthase
   2 H+ [cytosol] + prostaglandin g1 [cytosol] <-> h2o [endoplasmic reticulum] + prostaglandin h1 [cytosol]
   Genes: Ptgs2 or Ptgs1

79. Transport of Protein-linked serine residue (glycosaminoglycan attachment site), Endoplasmic Reticulum
   protein-linked serine residue (glycosaminoglycan attachment site) [lysosome] <-> protein-linked serine residue (glycosaminoglycan attachment site) [endoplasmic reticulum]

80. mannose efflux from endoplasmic reticulum
   d-mannose [endoplasmic reticulum] -> d-mannose [cytosol]

81. Ammonia Er Transport, Diffusion
   ammonium [endoplasmic reticulum] <-> ammonium [cytosol]

82. O2 transport, endoplasmic reticulum
   o2 [cytosol] <-> o2 [endoplasmic reticulum]

83. sphingosine-1-phosphate transport
   sphingosine 1-phosphate [cytosol] <-> sphingosine 1-phosphate [endoplasmic reticulum]
   Genes: Spns1 or Spns2 or Spns3

84. Free diffusion
   alpha-d-ribose 5-phosphate [cytosol] <-> alpha-d-ribose 5-phosphate [endoplasmic reticulum]

85. Resistance-Nodulation-Cell Division (RND) TCDB:2.A.65.1.1
   bilirubin cytosol [cytosol] + sodium [cytosol] <-> bilirubin cytosol [endoplasmic reticulum] + sodium [endoplasmic reticulum]
   Genes: Cp

86. Postulated transport reaction
   n-[(r)-pantothenoyl]-l-cysteinate [cytosol] <-> n-[(r)-pantothenoyl]-l-cysteinate [mitochondrion]

87. Transport reaction
   linoleic coenzyme a [cytosol] <-> linoleic coenzyme a [endoplasmic reticulum]

88. Utilized transport
   phosphate [cytosol] + sodium [cytosol] <-> phosphate [endoplasmic reticulum] + sodium [endoplasmic reticulum]

89. Transport of 3-oxo-dihomo-gama-linolenoyl-coa, Endoplasmatic Reticulum
   3-oxo-dihomo-gama-linolenoyl-coa [cytosol] <-> 3-oxo-dihomo-gama-linolenoyl-coa [endoplasmic reticulum]

90. Transport of squalene 2,3-epoxide to the cytosol
   s squalene 2 3 epoxide c30h50o [endoplasmic reticulum] <-> squalene 2,3-epoxide [cytosol]

91. BiGGRxn56
   atp c10h12n5o13p3 [cytosol] + h2o [cytosol] + calcium(2+) [endoplasmic reticulum] <-> H+ [cytosol] + phosphate [cytosol] + adp c10h12n5o10p2 [cytosol] + calcium [cytosol]
   Genes: Atp2a2 or Atp2a1 or Atp2c1 or Atp2c2

92. Calcium ATPase, endoplasmic reticulum
   atp c10h12n5o13p3 [cytosol] + h2o [cytosol] + 2 calcium [cytosol] -> phosphate [cytosol] + adp c10h12n5o10p2 [cytosol] + H+ [endoplasmic reticulum] + 2 calcium(2+) [endoplasmic reticulum]
   Genes: Atp2a3

93. UDPGlcA endoplasmic reticulum transport via UMP antiport
   ump c9h11n2o9p [cytosol] + udp-d-glucuronate [endoplasmic reticulum] <-> udp-d-glucuronate [cytosol] + ump c9h11n2o9p [endoplasmic reticulum]
   Genes: Slc35d1

94. UDP-Xyl endoplasmic reticular transport via CMP antiport
   ump c9h11n2o9p [endoplasmic reticulum] + udp-d-xylose [cytosol] <-> ump c9h11n2o9p [cytosol] + udp-d-xylose [endoplasmic reticulum]

Subsystem: TRANSPORT, ENDOPLASMIC RETICULAR